One subsystem of AGORA2 Ochrobactrum anthropi ATCC 49188, a genome-scale metabolic model of Ochrobactrum anthropi ATCC 49188, version 2.01: 12 reactions and 17 genes.
Reactions are grouped by the subsystem they have in other AGORA2 strains.

- 3-hydroxyanthranilate + O2 => cis,cis-2-amino-3-(3-oxoprop-1-enyl)but-2-enedioate + H+ in the cytoplasm. 3-Hydroxyanthranilate 3, 4-Dioxygenase (EC 1.13.11.6), encoded by g.1468.peg.3355 or g.1468.peg.3355.
- cis,cis-2-amino-3-(3-oxoprop-1-enyl)but-2-enedioate => H2O + H+ + quinolinate(2-) in the cytoplasm. Quinolinate Synthase (Eukaryotic), encoded by g.1468.peg.3355.
- 2 Acetyl-CoA <=> Acetoacetyl-CoA + CoA in the cytoplasm. Acetyl Coenzyme A C-Acetyltransferase (EC 2.3.1.9), encoded by g.1468.peg.2773 or g.1468.peg.3489 or g.1468.peg.2773 or g.1468.peg.3986 or g.1468.peg.3132 or g.1468.peg.407 or g.1468.peg.3489.
- chorismate + L-glutamine => anthranilate + L-glutamate + H+ + Pyruvate in the cytoplasm. anthranilate synthase (EC 4.1.3.27), encoded by 439375.7.1682_1_2.peg or 439375.7.1682_1_2.peg.
- anthranilate + 5-Phospho-alpha-D-ribose 1-diphosphate => Diphosphate + N-(5-Phospho-D-ribosyl)anthranilate in the cytoplasm. anthranilate phosphoribosyltransferase (EC 2.4.2.18), encoded by 439375.7.2154_5.peg.
- N-(5-Phospho-D-ribosyl)anthranilate <=> 1-(2-Carboxyphenylamino)-1-deoxy-D-ribulose 5-phosphate in the cytoplasm. phosphoribosylanthranilate isomerase (EC 5.3.1.24), encoded by 439375.7.854_6.peg.
- 1-(2-Carboxyphenylamino)-1-deoxy-D-ribulose 5-phosphate + H+ => C-(3-Indolyl)-glycerol 3-phosphate + CO2 + H2O in the cytoplasm. indole-3-glycerol-phosphate synthase (EC 4.1.1.48), encoded by 439375.7.2153_9.peg.
- C-(3-Indolyl)-glycerol 3-phosphate + L-serine => Glyceraldehyde 3-phosphate + H2O + L-tryptophan in the cytoplasm. tryptophan synthase (indoleglycerol phosphate) (EC 4.2.1.20), encoded by 439375.7.855_11.peg or 439375.7.857_10.peg.
- 2-Oxoglutarate + L-tryptophan <=> L-glutamate + Indolepyruvate in the cytoplasm. tryptophan transaminase (EC 2.6.1.27), encoded by 439375.7.peg.1041 or 439375.7.peg.2792.
- C-(3-Indolyl)-glycerol 3-phosphate => Glyceraldehyde 3-phosphate + Indole in the cytoplasm. tryptophan synthase (indoleglycerol phosphate) (EC 4.1.2.8, 4.2.1.20), encoded by 439375.7.peg.855 or 439375.7.peg.857.
- Indole + L-serine => H2O + L-tryptophan in the cytoplasm. tryptophan synthase (indole) (EC 4.2.1.122, 4.2.1.20), encoded by 439375.7.peg.855 or 439375.7.peg.857.
- chorismate + Ammonium => anthranilate + H2O + H+ + Pyruvate in the cytoplasm. anthranilate synthase 2 (EC 4.1.3.27), encoded by 439375.7.peg.1682.

Subsystem: Tryptophan metabolism